One subsystem of AGORA2 Escherichia coli O111 H8 str CVM9570, a genome-scale metabolic model of Escherichia coli O111 H8 str CVM9570, version 2.01: 33 reactions and 41 genes.

1. 6-phospho-beta-glucosidase, EC 3.2.1.86
   Water + Salicin 6-phosphate -> 2-(Hydroxymethyl)phenol + D-Glucose 6-phosphate  (cytosol)
   Genes: BD98_RS16190 or BD98_RS00685 or BD98_RS18525

2. alpha-D-Glucose 6-phosphate ketol-isomerase, EC 5.3.1.9
   D-Glucose 6-phosphate <-> beta-D-glucose 6-phosphate  (cytosol)
   Genes: BD98_RS10310

3. beta-D-Glucose 6-phosphate ketol-isomerase, EC 5.3.1.9
   beta-D-glucose 6-phosphate <-> D-Fructose 6-phosphate  (cytosol)
   Genes: BD98_RS10310

4. Phosphofructokinase, EC 2.7.1.11
   ATP + D-Fructose 6-phosphate -> ADP + D-Fructose 1,6-bisphosphate + proton  (cytosol)
   Genes: 1165945.3.2202_22.peg or 1165945.3.5306_23.peg or 1165945.3.5307_23.peg

5. Fructose-Bisphosphate Aldolase, EC 4.1.2.13
   D-Fructose 1,6-bisphosphate <-> Dihydroxyacetone phosphate + Glyceraldehyde 3-phosphate  (cytosol)
   Genes: 1165945.3.160_5.peg or 1165945.3.5109_4.peg

6. Triose-Phosphate Isomerase, EC 5.3.1.1
   Dihydroxyacetone phosphate <-> Glyceraldehyde 3-phosphate  (cytosol)
   Genes: 1165945.3.2199_45.peg

7. Glyceraldehyde-3-Phosphate Dehydrogenase, EC 1.2.1.12, 1.2.1.59
   Glyceraldehyde 3-phosphate + Nicotinamide adenine dinucleotide + hydrogenphosphate <-> 3-Phospho-D-glyceroyl phosphate + proton + Nicotinamide adenine dinucleotide - reduced  (cytosol)
   Genes: 1165945.3.4266_11.peg

8. Acylphosphatase, EC 3.6.1.7
   3-Phospho-D-glyceroyl phosphate + Water -> 3-Phospho-D-glycerate + proton + hydrogenphosphate  (cytosol)
   Genes: BD98_RS13235

9. Phosphoglycerate Kinase, EC 2.7.2.3
   3-Phospho-D-glycerate + ATP <-> 3-Phospho-D-glyceroyl phosphate + ADP  (cytosol)
   Genes: 1165945.3.161_30.peg

10. Phosphoglycerate Mutase, EC 5.4.2.1, 5.4.2.11, 5.4.2.12
   D-Glycerate 2-phosphate <-> 3-Phospho-D-glycerate  (cytosol)
   Genes: 1165945.3.3611_33.peg or 1165945.3.4524_33.peg

11. Fructose-Bisphosphatase, EC 3.1.3.11
   D-Fructose 1,6-bisphosphate + Water -> D-Fructose 6-phosphate + hydrogenphosphate  (cytosol)
   Genes: 1165945.3.1082_8.peg or 1165945.3.170_10.peg or 1165945.3.2193_10.peg

12. Glucose-6-Phosphate Isomerase, EC 5.3.1.9
   D-Glucose 6-phosphate <-> D-Fructose 6-phosphate  (cytosol)
   Genes: 1165945.3.1949_27.peg

13. phosphoglucomutase, EC 5.4.2.2
   beta D-Glucose 1-phosphate <-> beta-D-glucose 6-phosphate  (cytosol)
   Genes: BD98_RS20685

14. Phosphoglucomutase, EC 5.4.2.2, 5.4.2.5, 5.4.2.8
   D-Glucose 1-phosphate <-> D-Glucose 6-phosphate  (cytosol)
   Genes: BD98_RS28230

15. Salicin 6 phosphate glucohydrolase, EC 3.2.1.86
   Water + Salicin 6-phosphate -> 2-(Hydroxymethyl)phenol + beta-D-glucose 6-phosphate  (cytosol)
   Genes: BD98_RS01375 or (BD98_RS16190 or BD98_RS00685 or BD98_RS18525)

16. Arbutin 6-phosphate glucohydrolase, EC 3.2.1.86
   Arbutin 6-phosphate + Water -> D-Glucose 6-phosphate + Hydroquinone  (cytosol)
   Genes: BD98_RS18525 or BD98_RS16190 or BD98_RS00685

17. Arbutin 6-phosphate glucohydrolase, EC 3.2.1.86
   Arbutin 6-phosphate + Water -> beta-D-glucose 6-phosphate + Hydroquinone  (cytosol)
   Genes: BD98_RS01375 or (BD98_RS18525 or BD98_RS16190 or BD98_RS00685)

18. Acetyl Coenzyme A Synthetase, EC 6.2.1.1
   Acetate + ATP + Coenzyme A -> Acetyl-CoA + AMP + Diphosphate  (cytosol)
   Genes: BD98_RS14965

19. pyruvate dehydrogenase (dihydrolipoamide) reversible, EC 2.3.1.12
   S-Acetyldihydrolipoamide + Coenzyme A <-> Acetyl-CoA + dihydrolipoamide  (cytosol)
   Genes: BD98_RS26255

20. pyruvate dehydrogenase (dihydrolipoamide dehydrogenase), EC 1.8.1.4
   dihydrolipoamide + Nicotinamide adenine dinucleotide -> proton + lipoamide + Nicotinamide adenine dinucleotide - reduced  (cytosol)
   Genes: BD98_RS26250 or BD98_RS26250

21. alcohol dehydrogenase (ethanol), EC 1.1.1.1, 1.1.1.71
   Ethanol + Nicotinamide adenine dinucleotide <-> Acetaldehyde + proton + Nicotinamide adenine dinucleotide - reduced  (cytosol)
   Genes: BD98_RS04210 or BD98_RS16820 or BD98_RS05910 or BD98_RS19770 or BD98_RS30115

22. 6-phospho-beta-glucosidase, EC 3.2.1.86
   6-Phospho-beta-D-glucosyl-(1,4)-D-glucose + Water -> D-Glucose 6-phosphate + D-glucose  (cytosol)
   Genes: BD98_RS00685 or BD98_RS16190 or BD98_RS18525

23. aldose 1-epimerase (glucose), reversible, EC 5.1.3.3
   beta D-glucose <-> D-glucose  (cytosol)
   Genes: BD98_RS24900

24. Hexokinase (D-Glucose:ATP), EC 2.7.1.1, 2.7.1.2
   ATP + D-glucose -> ADP + D-Glucose 6-phosphate + proton  (cytosol)
   Genes: BD98_RS05720

25. Enolase, EC 4.2.1.11
   D-Glycerate 2-phosphate <-> Water + Phosphoenolpyruvate  (cytosol)
   Genes: 1165945.3.776_3.peg

26. Pyruvate Kinase, EC 2.7.1.40
   ADP + proton + Phosphoenolpyruvate -> ATP + Pyruvate  (cytosol)
   Genes: 1165945.3.1483_36.peg or 1165945.3.1860_36.peg

27. L-Lactate Dehydrogenase, EC 1.1.1.27
   L-lactate + Nicotinamide adenine dinucleotide <-> proton + Nicotinamide adenine dinucleotide - reduced + Pyruvate  (cytosol)
   Genes: BD98_RS17920

28. phosphoenolpyruvate synthase, EC 2.7.9.2
   ATP + Water + Pyruvate -> AMP + 2 proton + Phosphoenolpyruvate + hydrogenphosphate  (cytosol)
   Genes: BD98_RS28955

29. fructose-1-phosphate kinase, EC 2.7.1.56
   ATP + D-Fructose 1-phosphate -> ADP + D-Fructose 1,6-bisphosphate + proton  (cytosol)
   Genes: unknown gene and BD98_RS03220

30. Glucose-1-phosphatase, irreversible
   D-Glucose 1-phosphate + Water -> D-glucose + hydrogenphosphate  (cytosol)
   Genes: BD98_RS17500

31. glucose-1-phosphate adenylyltransferase, EC 2.7.7.27
   ATP + D-Glucose 1-phosphate + proton -> ADP alpha-D-glucoside(2-) + Diphosphate  (cytosol)
   Genes: unknown gene and BD98_RS09090

32. ATPD-glucose 6-phosphotransferase, EC 2.7.1.1
   ATP + beta D-glucose -> ADP + beta-D-glucose 6-phosphate + proton  (cytosol)
   Genes: BD98_RS05720

33. Phosphofructokinase, EC 2.7.1.11
   ATP + D-Tagatose 6-phosphate -> ADP + proton + D-Tagatose 1,6-biphosphate  (cytosol)
   Genes: (BD98_RS03220 and unknown gene) or BD98_RS11680

Subsystem: Glycolysis/gluconeogenesis